blankName (saracardoso/Metabolic_Models): Pyrimidine metabolism
Organism: Homo sapiens
73 reactions and 75 genes.

1. MAR04030, EC 2.7.4.6
   ADP + CTP <-> ATP + CDP  (mitochondria)
   Genes: NME1-NME2 or NME3 or NME4 or NME5 or NME7 or NME6 or NME1 or NME2
   Evidence: PMID 132087

2. MAR04670, EC 2.7.4.6
   ADP + dCTP -> ATP + dCDP  (cytosol)
   Genes: NME1-NME2 or NME3 or NME4 or NME5 or NME7 or NME6 or NME1 or NME2
   Evidence: PMID 11768308, 2546816, 2832402 Closed in the default model.

3. MAR04512, EC 2.7.4.14
   ADP + dCDP <-> ATP + dCMP  (cytosol)
   Genes: CMPK1
   Evidence: PMID 10462544, 11912132

4. MAR04510, EC 3.1.3.5
   dCMP + H2O -> deoxycytidine + Pi  (cytosol)
   Genes: ACP3 or NT5C2 or NT5C1A or NT5C3A or NT5C or NT5E or NT5C3B or RBAK or NT5C1B or NT5M or NT5C1B-RDH14
   Evidence: PMID 11690631, 17405878, 6284244, 7999131

5. MAR04513, EC 2.7.1.74
   ATP + deoxycytidine -> ADP + dCMP + H+  (cytosol)
   Genes: DCK
   Evidence: PMID 12036920, 1657002, 213049, 8399394, 9342341, 9593124 Closed in the default model.

6. MAR04514, EC 3.5.4.14
   deoxycytidine + H2O -> deoxyuridine + NH3  (cytosol)
   Genes: AICDA or CDA Closed in the default model.

7. MAR06623, EC 2.7.1.21
   deoxyuridine + dGTP -> dGDP + dUMP + H+  (cytosol)
   Genes: TK1
   Evidence: PMID 11812127 Closed in the default model.

8. MAR04642, EC 3.1.3.-
   dUMP + H2O -> deoxyuridine + Pi  (cytosol)
   Genes: NT5C or NT5M Closed in the default model.

9. MAR04644, EC 2.1.1.45
   5,10-methylene-THF + dUMP <-> dihydrofolate + dTMP  (cytosol)
   Genes: TYMS
   Evidence: PMID 15375535, 15992031, 34155, 3567221, 8621617

10. MAR04056, EC 3.1.3.5, 3.1.3.35
   dTMP + H2O -> Pi + thymidine  (cytosol)
   Genes: ACP3 or NT5C2 or NT5C1A or NT5C3A or NT5C or NT5E or NT5C3B or RBAK or NT5C1B or NT5M or NT5C1B-RDH14
   Evidence: PMID 14235544, 15262124, 15990964 Closed in the default model.

11. MAR04485, EC 2.4.2.1, 2.4.2.4
   2-deoxy-D-ribose-1-phosphate + thymine <-> Pi + thymidine  (cytosol)
   Genes: TYMP or PNP
   Evidence: PMID 15262124, 15990964

12. MAR04637, EC 2.7.4.12, 2.7.4.9
   ADP + dTDP <-> ATP + dTMP  (cytosol)
   Genes: DTYMK
   Evidence: PMID 8845311

13. MAR04675, EC 2.7.4.6
   ATP + dUDP -> ADP + dUTP  (mitochondria)
   Genes: NME1-NME2 or NME3 or NME4 or NME5 or NME7 or NME6 or NME1 or NME2
   Evidence: PMID 132087 Closed in the default model.

14. MAR04643, EC 3.6.1.23, 3.6.1.19
   dUTP + H2O -> dUMP + H+ + PPi  (mitochondria)
   Genes: ITPA or DUT
   Evidence: PMID 8631816

15. MAR06621, EC 1.17.4.1
   dUTP + H2O + oxidized thioredoxin <-> thioredoxin + UTP  (mitochondria)
   Genes: (RRM2B and TXN2 and RRM1 and RRM2) or (RRM2B and TXN and RRM1 and RRM2)
   Evidence: PMID 6997299, 8483833

16. Ribonucleoside-Diphosphate Reductase, EC 1.17.4.1
   thioredoxin + UTP <-> dUTP + H2O + oxidized thioredoxin  (mitochondria)
   Evidence: PMID 6997299, 8483833

17. MAR06615, EC 2.7.4.6
   dADP + dTTP -> dATP + dTDP  (mitochondria)
   Genes: NME1-NME2 or NME3 or NME4 or NME5 or NME7 or NME6 or NME1 or NME2
   Evidence: PMID 3026468 Closed in the default model.

18. MAR06612, EC 2.7.4.9
   dADP + dTDP -> dATP + dTMP  (mitochondria)
   Genes: DTYMK
   Evidence: PMID 8024690 Closed in the default model.

19. MAR04484, EC 3.1.3.5, 3.1.3.35
   dTMP + H2O -> Pi + thymidine  (mitochondria)
   Genes: ACP3 or NT5C2 or NT5C1A or NT5C3A or NT5C or NT5E or NT5C3B or RBAK or NT5C1B or NT5M or NT5C1B-RDH14
   Evidence: PMID 14235544, 15262124, 15990964 Closed in the default model.

20. DTMP Kinase in Mitochondria
   ATP + dTMP -> ADP + dTDP  (mitochondria)
   Genes: DTYMK
   Evidence: PMID 17403938

21. MAR06616, EC 2.7.4.6
   dADP + dTTP -> dATP + dTDP  (nucleus)
   Genes: NME1-NME2 or NME3 or NME4 or NME5 or NME7 or NME6 or NME1 or NME2
   Evidence: PMID 3026468 Closed in the default model.

22. MAR03793, EC 2.6.1.40
   2-methyl-3-oxopropanoate + alanine -> D-3-amino-isobutanoate + pyruvate  (mitochondria)
   Genes: AGXT2
   Evidence: PMID 5773299 Closed in the default model.

23. MAR03931, EC 1.8.1.9
   H+ + NADPH + oxidized thioredoxin -> NADP+ + thioredoxin  (cytosol)
   Genes: TXNRD2 or TXNRD3 or TXNRD1
   Evidence: PMID 10462449, 11060283, 15110392

24. MAR04008, EC 2.7.4.14, 2.7.4.4
   ADP + UDP <-> ATP + UMP  (cytosol)
   Genes: CMPK1
   Evidence: PMID 10462544, 11912132, 132087, 7581800, 8867780

25. MAR03970, EC 3.1.3.5
   H2O + UMP -> Pi + uridine  (cytosol)
   Genes: NT5C2 or NT5C1A or NT5C3A or NT5C or NT5E or NT5C3B or NT5C1B or NT5M or NT5C1B-RDH14 Closed in the default model.

26. MAR03969, EC 2.7.1.48
   ITP + uridine -> H+ + IDP + UMP  (cytosol)
   Genes: UCK1 or UCK2 Closed in the default model.

27. MAR04579, EC 2.4.2.3
   Pi + uridine <-> ribose-1-phosphate + uracil  (cytosol)
   Genes: UPP2 or UPP1
   Evidence: PMID 8339277

28. MAR04343, EC 2.4.2.9
   PRPP + uracil -> PPi + UMP  (cytosol)
   Genes: UPRT

29. MAR04345, EC 1.3.1.2
   5,6-Dihydrouracil + NADP+ <-> H+ + NADPH + uracil  (cytosol)
   Genes: DPYD
   Evidence: PMID 15450176, 8429016

30. MAR05299, EC 2.7.1.48
   ATP + uridine -> ADP + H+ + UMP  (cytosol)
   Genes: UCK1 or UCK2 or UCKL1
   Evidence: PMID 11306702, 9923963 Closed in the default model.

31. MAR05352, EC 2.7.1.48
   dUTP + uridine -> dUDP + H+ + UMP  (cytosol)
   Genes: UCK1 or UCK2 or UCKL1
   Evidence: PMID 11306702, 11494055, 64250, 9923963 Closed in the default model.

32. MAR04034, EC 6.3.5.5
   2 ATP + glutamine + H2O + HCO3- -> 2 ADP + carbamoyl-phosphate + glutamate + 2 H+ + Pi  (cytosol)
   Genes: CAD
   Evidence: PMID 2472341, 29209, 8089153

33. MAR04036, EC 4.1.1.23
   H+ + orotidine-5-phosphate -> CO2 + UMP  (cytosol)
   Genes: UMPS
   Evidence: PMID 856170, 8631878, 9042911 Closed in the default model.

34. MAR04059, EC 3.6.1.5, 3.6.1.6
   H2O + UDP -> H+ + Pi + UMP  (endoplasmic reticulum)
   Genes: ENTPD2 or ENTPD1 or ENTPD3 or CANT1 or ENTPD5 or ENTPD8 or ENTPD4 or ENTPD6
   Evidence: PMID 10858452

35. MAR04060, EC 3.6.1.5, 3.6.1.6
   H2O + UDP -> H+ + Pi + UMP  (extracellular)
   Genes: ENTPD2 or ENTPD1 or ENTPD3 or CANT1 or ENTPD5 or ENTPD8 or ENTPD4 or ENTPD6
   Evidence: PMID 10858452 Closed in the default model.

36. MAR04127, EC 3.6.1.8, 3.6.1.9, 3.6.1.45
   H2O + UDP-glucose -> glucose-1-phosphate + 2 H+ + UMP  (cytosol)
   Genes: ENPP3 or NUDT14 or ENPP1
   Evidence: PMID 11579996, 11946484, 12429023, 12846830, 1315502, 2822037, 2848456, 3001038, 4403504, 7532398, 7860751, 8001561 Closed in the default model.

37. MAR04177, EC 3.1.3.5
   CMP + H2O -> cytidine + Pi  (cytosol)
   Genes: ACP3 or NT5C2 or NT5C1A or NT5C3A or NT5C or NT5E or NT5C3B or RBAK or NT5C1B or NT5M or NT5C1B-RDH14
   Evidence: PMID 7479738 Closed in the default model.

38. MAR04182, EC 2.7.1.-
   cytidine + GTP -> CMP + GDP + H+  (cytosol)
   Genes: FAM20B or FN3KRP or NOL9 or FN3K or FGGY Closed in the default model.

39. MAR04580, EC 3.5.4.5
   cytidine + H2O -> NH3 + uridine  (cytosol)
   Genes: AICDA or CDA or APOBEC4
   Evidence: PMID 17066440, 17560270, 17640070, 17672864, 18306229

40. MAR04676, EC 2.7.1.48
   cytidine + dUTP -> CMP + dUDP + H+  (cytosol)
   Genes: UCK1 or UCK2 or UCKL1
   Evidence: PMID 11306702, 9923963 Closed in the default model.

41. MAR04179, EC 3.1.3.5
   CMP + H2O -> cytidine + Pi  (extracellular)
   Genes: ACP3 or NT5C2 or NT5C1A or NT5C3A or NT5C or NT5E or NT5C3B or RBAK or NT5C1B or NT5M or NT5C1B-RDH14
   Evidence: PMID 7479738 Closed in the default model.

42. MAR04192, EC 3.6.1.5
   CTP + H2O -> CDP + H+ + Pi  (extracellular)
   Genes: ENTPD1 or ENTPD3 or ENTPD8
   Evidence: PMID 15652174, 16752921, 17095758

43. MAR04183, EC 3.6.1.5
   CDP + H2O -> CMP + H+ + Pi  (extracellular)
   Genes: ENTPD1 or ENTPD3 or ENTPD8
   Evidence: PMID 15652174, 16752921, 17095758 Closed in the default model.

44. MAR04210, EC 2.7.1.40
   H+ + PEP + UDP -> pyruvate + UTP  (cytosol)
   Genes: PKM or PKLR
   Evidence: PMID 1009117, 7154942

45. MAR06627, EC 2.7.1.40
   dTDP + H+ + PEP <-> dTTP + pyruvate  (cytosol)
   Genes: PKM or PKLR
   Evidence: PMID 8967971, 10585400

46. MAR06614, EC 2.7.4.6
   dADP + dTTP -> dATP + dTDP  (cytosol)
   Genes: NME1-NME2 or NME3 or NME4 or NME5 or NME7 or NME6 or NME1 or NME2
   Evidence: PMID 3026468 Closed in the default model.

47. MAR04635, EC 2.7.4.6
   ADP + dTTP -> ATP + dTDP  (cytosol)
   Genes: NME1-NME2 or NME3 or NME4 or NME5 or NME7 or NME6 or NME1 or NME2
   Evidence: PMID 132087 Closed in the default model.

48. MAR04006, EC 2.7.4.6
   ADP + UTP -> ATP + UDP  (cytosol)
   Genes: NME1-NME2 or NME3 or NME4 or NME5 or NME7 or NME6 or NME1 or NME2
   Evidence: PMID 132087 Closed in the default model.

49. MAR04032, EC 6.3.4.2
   ATP + NH3 + UTP -> ADP + CTP + H+ + Pi  (cytosol)
   Genes: CTPS2 or CTPS1
   Evidence: PMID 10064135, 7695960, 8365402, 932036 Closed in the default model.

50. MAR04028, EC 2.7.4.6
   ADP + CTP -> ATP + CDP  (cytosol)
   Genes: NME1-NME2 or NME3 or NME4 or NME5 or NME7 or NME6 or NME1 or NME2
   Evidence: PMID 132087 Closed in the default model.

51. MAR04194, EC 6.3.4.2
   ATP + glutamine + H2O + UTP -> ADP + CTP + glutamate + 2 H+ + Pi  (cytosol)
   Genes: CTPS2 or CTPS1
   Evidence: PMID 16820675, 932036 Closed in the default model.

52. MAR04211, EC 3.6.1.19
   H2O + UTP -> H+ + PPi + UMP  (extracellular)
   Genes: ITPA
   Evidence: PMID 15652174, 16752921, 17095758

53. MAR04346, EC 3.5.2.2
   5,6-Dihydrouracil + H2O -> 3-ureidopropionate + H+  (cytosol)
   Genes: DPYSL2 or DPYSL3 or DPYS
   Evidence: PMID 2827580 Closed in the default model.

54. MAR04470, EC 1.3.1.2
   H+ + NADH + thymine -> dihydrothymine + NAD+  (cytosol)
   Genes: DPYD
   Evidence: PMID 1260500, 8615641 Closed in the default model.

55. MAR04736, EC 3.5.2.2
   dihydrothymine + H2O -> 3-ureidoisobutyrate + H+  (cytosol)
   Genes: DPYS
   Evidence: PMID 17065093 Closed in the default model.

56. MAR04819, EC 3.5.1.6
   3-ureidoisobutyrate + H+ + H2O -> CO2 + D-3-amino-isobutanoate + NH3  (cytosol)
   Genes: UPB1
   Evidence: PMID 10542323, 3678231 Closed in the default model.

57. Beta-Ureidopropionase (D-3-Amino-Isobutanoate Forming), EC 3.5.1.6
   3-ureidoisobutyrate + 2 H+ + H2O -> CO2 + D-3-amino-isobutanoate + NH4+  (cytosol)
   Genes: UPB1
   Evidence: PMID 11508704, 5773299

58. MAR04471, EC 1.3.1.2
   H+ + NADH + thymine -> dihydrothymine + NAD+  (mitochondria)
   Genes: DPYD
   Evidence: PMID 1260500, 8615641 Closed in the default model.

59. MAR04472, EC 1.3.1.2
   H+ + NADPH + thymine -> dihydrothymine + NADP+  (cytosol)
   Genes: DPYD
   Evidence: PMID 15450176 Closed in the default model.

60. MAR04577, EC 2.4.2.10
   orotidine-5-phosphate + PPi -> orotate + PRPP  (cytosol)
   Genes: UMPS
   Evidence: PMID 6338005 Closed in the default model.

61. MAR04575, EC 1.3.5.2, 1.3.1.14
   (S)-dihydroorotate [cytosol] + ubiquinone [mitochondria] <-> orotate [cytosol] + ubiquinol [mitochondria]
   Genes: DHODH
   Evidence: PMID 184741, 199900, 216313, 2540819, 3733756, 6186531, 7196415, 8925840, 9179295

62. MAR04608, EC 3.5.2.3
   (S)-dihydroorotate + H2O -> H+ + N-carbamoyl-L-aspartate  (cytosol)
   Genes: CAD
   Evidence: PMID 2903106, 4831620 Closed in the default model.

63. MAR04050, EC 2.1.3.2
   H+ + N-carbamoyl-L-aspartate + Pi -> aspartate + carbamoyl-phosphate  (cytosol)
   Genes: CAD
   Evidence: PMID 13319326, 29209 Closed in the default model.

64. MAR04672, EC 3.5.4.13
   dCTP + H2O -> dUTP + NH3  (cytosol) Closed in the default model.

65. MAR04673, EC 2.7.4.6
   ADP + dUTP -> ATP + dUDP  (cytosol)
   Genes: NME1-NME2 or NME3 or NME4 or NME5 or NME7 or NME6 or NME1 or NME2
   Evidence: PMID 132087 Closed in the default model.

66. DUTP Diphosphatase
   dUTP + H2O -> dUMP + H+ + PPi  (cytosol) Closed in the default model.

67. MAR06622, EC 1.17.4.1
   thioredoxin + UTP -> dUTP + H2O + oxidized thioredoxin  (nucleus)
   Genes: (RRM2B and TXN2 and RRM1 and RRM2) or (RRM2B and TXN and RRM1 and RRM2)
   Evidence: PMID 6997299, 8483833

68. MAR06624, EC 2.7.1.21
   deoxyuridine + dGTP -> dGDP + dUMP + H+  (mitochondria)
   Genes: TK2
   Evidence: PMID 11812127 Closed in the default model.

69. MAR08072
   2-deoxy-D-ribose-1-phosphate + H2O -> deoxyribose + Pi  (cytosol) Closed in the default model.

70. MAR08637
   cytosine + H2O -> NH3 + uracil  (cytosol)

71. 2-Deoxyguanosine 5-Triphosphate Pyrophosphohydrolase, EC 3.6.1.19
   H2O + dGTP <-> H+ + PPi + dGMP  (extracellular)
   Genes: ITPA
   Evidence: PMID 15652174, 16752921, 17095758

72. DTTP Nucleotidohydrolase, EC 3.6.1.39
   H2O + dTTP -> H+ + Pi + dTDP  (extracellular)
   Genes: ENTPD1 or ENTPD3 or ENTPD8
   Evidence: PMID 1320895, 6097526, 6297538 Closed in the default model.

73. DTDP Diphosphohydrolase, EC 3.6.1.5
   H2O + dTDP -> H+ + Pi + dTMP  (extracellular)
   Genes: ENTPD1 or ENTPD3 or ENTPD8
   Evidence: PMID 15652174, 16752921, 17095758 Closed in the default model.

Genes: NME1-NME2, NME3, NME4, NME5, NME7, NME6, NME1, NME2, AGXT2, TXNRD2, TXNRD3, TXNRD1, UCK1, UCK2, NT5C2, NT5C1A, NT5C3A, NT5C, NT5E, NT5C3B, NT5C1B, NT5M, NT5C1B-RDH14, CMPK1, CTPS2, CTPS1, CAD, UMPS, ACP3, RBAK, ENTPD2, ENTPD1, ENTPD3, CANT1, ENTPD5, ENTPD8, ENTPD4, ENTPD6, ENPP3, NUDT14, ENPP1, FAM20B, FN3KRP, NOL9, FN3K, FGGY, PKM, PKLR, ITPA, UPRT, DPYD, DPYSL2, DPYSL3, DPYS, TYMP, PNP, DCK, AICDA, CDA, UPP2, UPP1, APOBEC4, DHODH, DTYMK, DUT, TYMS, UCKL1, UPB1, RRM2B, TXN2, RRM1, RRM2, TXN, TK1, TK2